bin91.mdl (vicru93/Community-scale-metabolic-modelling-in-AD): Glycerolipid metabolism
Organism: an organism or community that the file does not name
3 reactions and 6 genes.
The model file names no subsystems; reactions are grouped by the subsystem or pathway that their identifiers have in BiGG, VMH, KEGG or MetaCyc, so a group may be only a fragment of its pathway.

- NAD + Glycerol ⇌ NADH + H+ + Glycerone in the cytosol. glycerol:NAD+ 2-oxidoreductase (EC 1.1.1.6), encoded by bin91.fa_assembly.RAST.CDS.1193_mRNA and bin91.fa_assembly.RAST.CDS.1193.
- ATP + Glycerol → ADP + H+ + Glycerol-3-phosphate in the cytosol. ATP:glycerol 3-phosphotransferase (EC 2.7.1.30), encoded by bin91.fa_assembly.RAST.CDS.1970_mRNA and bin91.fa_assembly.RAST.CDS.1970.
- NAD + Glycerol ⇌ NADH + H+ + D-Glyceraldehyde in the cytosol. Glycerol:NAD+ oxidoreductase (EC 1.1.1.1, 1.1.1.-, 1.1.1.72, 1.1.1.21), encoded by bin91.fa_assembly.RAST.CDS.478 and bin91.fa_assembly.RAST.CDS.478_mRNA.